Blautia hydrogenotrophica DSM 10507 (cgj-tang/MAMBO_MCMC_run): Exchange/demand reaction
Organism: Blautia hydrogenotrophica DSM 10507
12 reactions and 113 genes.
The model file names no subsystems; reactions are grouped by the subsystem or pathway that their identifiers have in BiGG, VMH, KEGG or MetaCyc, so a group may be only a fragment of its pathway.

1. DM atp(c)
   ATP + Water → ADP + proton + hydrogenphosphate  (cytosol)

2. DNA replication
   → DNA replication  (cytosol)
   Genes: 0000000.0.peg.1012 or (0000000.0.peg.1090 and 0000000.0.peg.3157 and 0000000.0.peg.3158) or 0000000.0.peg.1449 or 0000000.0.peg.1547 or 0000000.0.peg.2085 or 0000000.0.peg.2112 or (0000000.0.peg.2420 and 0000000.0.peg.3175 and 0000000.0.peg.3180 and 0000000.0.peg.3181) or 0000000.0.peg.2540 or 0000000.0.peg.2713 or 0000000.0.peg.2766 or (0000000.0.peg.2855 and 0000000.0.peg.2860 and 0000000.0.peg.966) or 0000000.0.peg.2983 or 0000000.0.peg.3125 or (0000000.0.peg.321 and 0000000.0.peg.322) or 0000000.0.peg.668 or 0000000.0.peg.683 or (0000000.0.peg.720 and 0000000.0.peg.721) or 0000000.0.peg.788 or 0000000.0.peg.904

3. Protein biosynthesis
   → Protein biosynthesis  (cytosol)
   Genes: 0000000.0.peg.1024 and 0000000.0.peg.1025 and 0000000.0.peg.1052 and 0000000.0.peg.1291 and 0000000.0.peg.1295 and 0000000.0.peg.1298 and 0000000.0.peg.1299 and 0000000.0.peg.1314 and 0000000.0.peg.1315 and 0000000.0.peg.1384 and 0000000.0.peg.1505 and 0000000.0.peg.1546 and 0000000.0.peg.1638 and 0000000.0.peg.1639 and 0000000.0.peg.1979 and 0000000.0.peg.2029 and 0000000.0.peg.2074 and 0000000.0.peg.2084 and 0000000.0.peg.2107 and 0000000.0.peg.2117 and 0000000.0.peg.2126 and 0000000.0.peg.214 and 0000000.0.peg.216 and 0000000.0.peg.2214 and 0000000.0.peg.2242 and 0000000.0.peg.2243 and 0000000.0.peg.2244 and 0000000.0.peg.2245 and 0000000.0.peg.2246 and 0000000.0.peg.2247 and 0000000.0.peg.2248 and 0000000.0.peg.2249 and 0000000.0.peg.2250 and 0000000.0.peg.2251 and 0000000.0.peg.2252 and 0000000.0.peg.2253 and 0000000.0.peg.2254 and 0000000.0.peg.2255 and 0000000.0.peg.2256 and 0000000.0.peg.2257 and 0000000.0.peg.2258 and 0000000.0.peg.2259 and 0000000.0.peg.2260 and 0000000.0.peg.2261 and 0000000.0.peg.2262 and 0000000.0.peg.2270 and 0000000.0.peg.2271 and 0000000.0.peg.2272 and 0000000.0.peg.2273 and 0000000.0.peg.2276 and 0000000.0.peg.2447 and 0000000.0.peg.2470 and 0000000.0.peg.2572 and 0000000.0.peg.264 and 0000000.0.peg.2715 and 0000000.0.peg.2753 and 0000000.0.peg.2754 and 0000000.0.peg.3075 and 0000000.0.peg.3104 and 0000000.0.peg.3132 and 0000000.0.peg.3146 and 0000000.0.peg.3156 and 0000000.0.peg.326 and 0000000.0.peg.327 and 0000000.0.peg.328 and 0000000.0.peg.52 and 0000000.0.peg.53 and 0000000.0.peg.732 and 0000000.0.peg.781 and 0000000.0.peg.804 and 0000000.0.peg.809 and 0000000.0.peg.905 and 0000000.0.peg.979

4. RNA transcription
   → RNA transcription  (cytosol)
   Genes: 0000000.0.peg.1300 and 0000000.0.peg.1301 and 0000000.0.peg.1789 and 0000000.0.peg.2108 and 0000000.0.peg.2274 and 0000000.0.peg.2541 and 0000000.0.peg.3155 and 0000000.0.peg.3267 and 0000000.0.peg.59 and 0000000.0.peg.723 and 0000000.0.peg.787 and 0000000.0.peg.807

Boundary reactions, cytosol, leaves the system: 2-(Hydroxymethyl)phenol; Hydroquinone; teichuronic acid (GlcA + GalNac, 45 repeating unit).

Boundary reactions, cytosol, both ways: 4,5-dihydroxy-2,3-pentanedione; 5,6-Dimethylbenzimidazole.

Boundary reactions, extracellular, leaves the system: Isocaproate; Isovalerate, 3-Methylbutanoate; Lead.